One subsystem of output_orthofinder_from_HS (PaulineGHG/aucomana), a genome-scale metabolic model of an organism or community that the file does not name: 5 reactions and 5 genes.

1. pyridoxal kinase
   ATP + pyridoxine -> H+ + ADP + pyridoxine 5'-phosphate  (cytosol)
   Genes: (ECIAI1_2476) or (ECIAI1_1688)

2. pyridoxamine 5'-phosphate oxidase
   dioxygen + pyridoxine 5'-phosphate -> hydrogen peroxide + pyridoxal 5'-phosphate  (cytosol)
   Genes: ECIAI1_1690

3. amidophosphoribosyltransferase
   5-phospho-β-D-ribosylamine + L-glutamate + diphosphate <-> 5-phospho-α-D-ribose 1-diphosphate + L-glutamine + H2O  (cytosol)
   Genes: ECIAI1_2389

4. pyridoxal kinase
   pyridoxal + ATP -> H+ + ADP + pyridoxal 5'-phosphate  (cytosol)
   Genes: (ECIAI1_2476) or (ECIAI1_1688)

5. phosphomethylpyrimidine kinase
   4-amino-2-methyl-5-(phosphooxymethyl)pyrimidine + ATP -> 4-amino-2-methyl-5-(diphosphooxymethyl)pyrimidine + ADP  (cytosol)
   Genes: ECIAI1_2177

Genes: ECIAI1_2476, ECIAI1_1688, ECIAI1_1690, ECIAI1_2389, ECIAI1_2177

Subsystem: 4-amino-2-methyl-5-diphosphomethylpyrimidine biosynthesis II